Rhodopirellula_europaea_6C_1 (AuReMe/HoloInteract): L-valine biosynthesis
Organism: Rhodopirellula europaea 6C
4 reactions and 6 genes.
The model file names no subsystems; reactions are grouped by the subsystem or pathway that their identifiers have in BiGG, VMH, KEGG or MetaCyc, so a group may be only a fragment of its pathway.

1. L-Valine:2-oxoglutarate aminotransferase (BRANCHED-CHAINAMINOTRANSFERVAL-RXN)
   L-valine + 2-oxoglutarate ⇌ L-glutamate + 3-methyl-2-oxobutanoate  (cytosol)
   Genes: (BSI__Clin_U_DA1__k141_102776_151) or (BSI__Clin_U_DA1__k141_189456_170)

2. (S)-2-acetolactate pyruvate-lyase (carboxylating) (ACETOLACTSYN-RXN)
   H+ + 2 pyruvate → (S)-2-acetolactate + CO2  (cytosol)
   Genes: (BSI__Clin_U_DA1__k141_140716_201) or (BSI__Clin_U_DA1__k141_54043_35)

3. (R)-2,3-Dihydroxy-3-methylbutanoate:NADP+ oxidoreductase (isomerizing) (ACETOLACTREDUCTOISOM-RXN)
   (S)-2-acetolactate + NADPH + H+ → (2R)-2,3-dihydroxy-3-methylbutanoate + NADP+  (cytosol)
   Genes: BSI__Clin_U_DA1__k141_54043_34

4. (R)-2,3-Dihydroxy-3-methylbutanoate hydro-lyase (DIHYDROXYISOVALDEHYDRAT-RXN)
   (2R)-2,3-dihydroxy-3-methylbutanoate → 3-methyl-2-oxobutanoate + H2O  (cytosol)
   Genes: BSI__Clin_U_DA1__k141_116922_141